One subsystem of 638302.3 (emmamglass/ProbioticsAndWomensHealth), a genome-scale metabolic model of Centipeda flueggei ATCC 43531: 9 reactions and 16 genes.
The model file names no subsystems; reactions are grouped by the subsystem or pathway that their identifiers have in BiGG, VMH, KEGG or MetaCyc, so a group may be only a fragment of its pathway.
Identifiers like emt:CPZ25_004365 are KEGG genes, often of other species, which seem to stand in for this genome's matching genes.

1. 5,10-methylenetetrahydromethanopterin:glycine hydroxymethyltransferase, EC 2.1.2.-, 2.1.2.1
   H4MPT + L-Serine <=> 5,10-Methylenetetrahydromethanopterin + H2O + Glycine  (cytosol)
   Genes: emt:CPZ25_004365 or sele:ADJ74_03725 or sele:ADJ74_07415

2. rxn07849, EC 1.2.99.5
   Formylmethanofuran + H2O <=> Methanofuran + Formate  (cytosol)
   Genes: dat:HRM2_03480

3. S-FORMYLGLUTATHIONE-HYDROLASE-RXN, EC 3.1.2.12
   S-Formylglutathione + H2O <=> GSH + Formate + H+  (cytosol)
   Genes: sele:ADJ74_05950

4. Fructose-Bisphosphate Aldolase, Putative, EC 4.1.2.13
   Glycerone-phosphate + Glyceraldehyde3-phosphate <=> D-fructose-1,6-bisphosphate  (cytosol)
   Genes: bpro:PMF13cell1_00598 or selo:AXE86_06775 or sele:ADJ74_10050

5. Fructose-1,6-Bisphosphatase, Putative / D-Fructose-1,6-Bisphosphate 1-Phosphohydrolase, Putative / Fbpase, Putative, EC 3.1.3.11
   H2O + D-fructose-1,6-bisphosphate <=> D-fructose-6-phosphate + Phosphate  (cytosol)
   Genes: sele:ADJ74_07160

6. Phosphofructokinase, EC 2.7.1.11
   ATP + D-fructose-6-phosphate <=> ADP + H+ + D-fructose-1,6-bisphosphate  (cytosol)
   Genes: selt:BCS37_03320 or selo:AXE86_05400 or sele:ADJ74_05630 or sele:ADJ74_07305

7. D-Arabino-Hex-3-Ulose-6-Phosphate Isomerase, EC 5.3.1.27
   D-arabino-6-Phospho-hex-3-ulose <=> D-fructose-6-phosphate  (cytosol)
   Genes: wei:EQG49_01010

8. Methylamine:L-glutamate N-methyltransferase, EC 2.1.1.21
   Methanamine + L-Glutamate <=> N-Methyl-L-glutamate + NH3  (cytosol)
   Genes: gah:GAH_01669

9. (2S)-Lactyl-2-Diphospho-5'-Guanosine:7,8-Didemethyl-8-Hydroxy-5-Deazariboflavin Lactylphosphotransferase, EC 2.7.8.28
   7,8-didemethyl-8-hydroxy-5-deazariboflavin + lactyl-(2)-diphospho-(5')-guanosine => 10-[(2S,3S,4R)-5-{[(1S)-1-carboxylatoethyl phosphonato]oxy}-2,3,4-trihydroxypentyl]-8-hydroxy- 2,4-dioxo-2H,3H,4H,10H-pyrimido[4,5-b]quinolin-3-ide + H+ + GMP  (cytosol)
   Genes: mth:MTH_1018

Subsystem: Methane metabolism